One subsystem of Generated by homology with MetaCyc database (JunGeng/Microbiota-D3), a genome-scale metabolic model of [Ruminococcus] lactaris ATCC 29176: 3 reactions and 4 genes.

1. dihydroorotase;dihydrooratase, EC 3.5.2.3
   (S)-dihydroorotate + H2O <=> N-carbamoyl-L-aspartate + H+  (system)
   Genes: NQ541_RS01935
   Rhea 24299; KEGG R01993

2. carbamoyl phosphate synthase;carbamoyl-phosphate synthetase;carbamoyl phosphate synthetase;glutamine-dependent carbamoyl-phosphate synthase;carbamoyl-phosphate synthase (glutamine-hydrolysing), EC 6.3.5.5
   2 ATP + L-glutamine + hydrogencarbonate + H2O => 2 ADP + carbamoyl phosphate + L-glutamate + 2 H+ + phosphate  (system)
   Genes: carB or NQ541_RS08435
   Rhea 18634; KEGG R00575

3. orotate phosphoribosyltransferase, EC 2.4.2.10
   orotidine 5'-phosphate + diphosphate <=> orotate + 5-phospho-alpha-D-ribose 1-diphosphate  (system)
   Genes: pyrE
   Rhea 10383; KEGG R01870

Genes: NQ541_RS01935, carB, NQ541_RS08435, pyrE

Subsystem: UMP biosynthesis I